Pyruvate metabolism in Staphylococcus sp. SM3655
Subsystem of 2807625.3 (emmamglass/PATHGENN), a genome-scale metabolic model of Staphylococcus sp. SM3655. It holds 14 reactions and 27 genes.
The model file names no subsystems; reactions are grouped by the subsystem or pathway that their identifiers have in BiGG, VMH, KEGG or MetaCyc, so a group may be only a fragment of its pathway.
Identifiers like phx:KGNDJEFE_00345 are KEGG genes, often of other species, which seem to stand in for this genome's matching genes.

1. Glyoxalase Ii (rxn33079_c), EC 3.1.2.6
   (R)-S-Lactoylglutathione + H2O <=> GSH + D-Lactate + H+  (cytosol)
   Genes: phx:KGNDJEFE_00345 or pnp:IJ22_35160 or fsi:Flexsi_0903 or tni:TVNIR_1685 or sau:SA1375 or laci:CW733_06285 or sha:SH1371 or stha:NCTC11429_00631 or myg:ASO20_01050 or suf:SARLGA251_00660

2. (R)-S-Lactoylglutathione methylglyoxal-lyase (isomerizing) (rxn38132_c), EC 4.4.1.5
   (R)-S-Lactoylglutathione <=> 2-Oxopropanal + GSH  (cytosol)
   Genes: cohn:KCTCHS21_57290 or sam:MW1463

3. D-Lactaldehyde Dehydrogenase (rxn33207_c), EC 1.1.1.21, 1.1.1.78, 1.1.1.79
   D-Lactaldehyde + NAD <=> NADH + H+ + 2-Oxopropanal  (cytosol)
   Genes: bpf:BpOF4_16080

4. (R)-Lactate Hydro-Lyase (rxn08659_c), EC 4.2.1.130
   H2O + 2-Oxopropanal => H+ + D-Lactate  (cytosol)
   Genes: sau:SA0509

5. D-Lactate Dehydrogenase (rxn34235_c), EC 1.1.1.28
   NAD + D-Lactate <=> NADH + Pyruvate + H+  (cytosol)
   Genes: sam:MW2480 or sac:SACOL2535

6. Pyruvate:oxygen 2-oxidoreductase (phosphorylating) (rxn00152_c), EC 1.2.3.3
   Pyruvate + O2 + Phosphate + H+ => H2O2 + Acetylphosphate + CO2  (cytosol)
   Genes: sam:MW2460

7. Acylphosphatase (rxn34196_c), EC 3.6.1.7
   H2O + Acetylphosphate => Phosphate + Acetate + H+  (cytosol)
   Genes: sau:SA1236

8. ATP:acetate adenylyltransferase (rxn32413_c), EC 6.2.1.1
   Acetate + ATP => Acetyl adenylate + PPi  (cytosol)
   Genes: sar:SAR1811 or sau:SA2402 or lok:Loa_02491

9. Acetyl Adenylate:Coa Acetyltransferase (rxn33484_c), EC 6.2.1.1
   CoA + Acetyl adenylate <=> AMP + Acetyl-CoA + H+  (cytosol)
   Genes: sar:SAR1811 or sau:SA2402 or lok:Loa_02491

10. Pyruvate Formate Lyase (rxn34258_c), EC 2.3.1.54
   CoA + Pyruvate <=> Acetyl-CoA + Formate  (cytosol)
   Genes: sau:SA0218

11. Acetyl-CoA:propanoate CoA-transferase (rxn00677_c), EC 2.8.3.1
   Acetyl-CoA + Propionate <=> Acetate + Propionyl-CoA  (cytosol)
   Genes: suv:SAVC_00915

12. 'malic' enzyme (rxn37872_c), EC 1.1.1.38, 1.1.1.39
   NAD + L-Malate <=> NADH + CO2 + Pyruvate  (cytosol)
   Genes: sau:SA1524

13. NTP:pyruvate O2-phosphotransferase (rxn01667_c), EC 2.7.1.40
   NTP + Pyruvate <=> NDP + Phosphoenolpyruvate + H+  (cytosol)
   Genes: sau:SA1520

14. (S)-Malate:(acceptor) oxidoreductase (rxn00935_c), EC 1.1.5.4
   L-Malate + FAD <=> Oxaloacetate + FADH2  (cytosol)
   Genes: sau:SA2155 or sau:SA2400